Gut microbiome atlas model msp_0814: Phenylalanine metabolism
Organism: Lachnoclostridium sp. An138 (metagenomic species pangenome msp_0814)
4 reactions.
The model file names no subsystems; reactions are grouped by the subsystem or pathway that their identifiers have in BiGG, VMH, KEGG or MetaCyc, so a group may be only a fragment of its pathway.

1. acetaldehyde:NAD+ oxidoreductase (CoA-acetylating) (rxn00171), EC 1.2.1.10
   NAD + CoA + Acetaldehyde => NADH + Acetyl-CoA + H+  (cytosol)

2. L-Phenylalanine:2-oxoglutarate aminotransferase (rxn00493), EC 2.6.1.1, 2.6.1.1, 2.6.1.9, 2.6.1.5, 2.6.1.57, 2.6.1.58, 2.6.1.9
   2-Oxoglutarate + L-Phenylalanine <=> L-Glutamate + Phenylpyruvate  (cytosol)

3. L-Phenylalanine carboxy-lyase (rxn00497), EC 4.1.1.28, 4.1.1.53
   L-Phenylalanine + H+ => CO2 + Phenethylamine  (cytosol)

4. Phenylethylalcohol:NAD+ oxidoreductase (rxn01902), EC 1.1.1.90
   NADH + H+ + alpha-Tolualdehyde => NAD + 2-phenylethanol  (cytosol)